One subsystem of Path2Models BMID000000141590, a genome-scale metabolic model of Bacillus anthracis str. 'Ames Ancestor': 24 reactions and 13 genes.
The model assigns no subsystems; reactions are grouped by the KEGG pathway of their KEGG reaction, so a group may be only a fragment of its pathway. Arrows are two-way because the pipeline did not curate directions.

reaction | equation | compartment | EC | gene rule | PMID
R03898 | H2O + citraconate(2-) <=> D-erythro-3-methylmalate(2-) | intracellular | 4.2.1.35 | leuC or leuD | -
(2R,3S)-3-methylmalate:NAD+ oxidoreductase | NADH(2-) + CO(2) + 2-oxobutanoate <=> D-erythro-3-methylmalate(2-) + NAD(+) | intracellular | 1.1.1.85, 1.1.1.n5 | leuB | -
L-leucine:NAD+ oxidoreductase (deaminating) | H(+) + NADH(2-) + NH4(+) + 4-methyl-2-oxopentanoate <=> L-leucine zwitterion + H2O + NAD(+) | intracellular | 1.4.1.9 | GBAA_RS21315 or ilvE or ilvE | -
L-Leucine:2-oxoglutarate aminotransferase | 4-methyl-2-oxopentanoate + L-glutamate <=> L-leucine zwitterion + 2-oxoglutarate | intracellular | 2.6.1.42, 2.6.1.6, 2.6.1.67 | ilvE or ilvE or GBAA_RS21315 | -
L-Valine:2-oxoglutarate aminotransferase | 3-methyl-2-oxobutanoate + L-glutamate <=> L-valine zwitterion + 2-oxoglutarate | intracellular | 2.6.1.42, 2.6.1.6 | ilvE or ilvE or GBAA_RS21315 | -
L-Isoleucine:2-oxoglutarate aminotransferase | 2-oxoglutarate + L-isoleucine zwitterion <=> (S)-3-methyl-2-oxovalerate + L-glutamate | intracellular | 2.6.1.42, 2.6.1.67 | ilvE or ilvE or GBAA_RS21315 | -
(R)-2,3-Dihydroxy-3-methylpentanoate hydro-lyase | H2O + (S)-3-methyl-2-oxovalerate <=> (2R,3R)-2,3-dihydroxy-3-methylpentanoate | intracellular | 4.2.1.9 | ilvD | -
(R)-2,3-Dihydroxy-3-methylpentanoate:NADP+ oxidoreductase (isomerizing) | H(+) + (R)-3-hydroxy-3-methyl-2-oxopentanoate + NADPH <=> (2R,3R)-2,3-dihydroxy-3-methylpentanoate + NADP(+) | intracellular | 1.1.1.86 | ilvC or ilvC | -
(R)-2,3-Dihydroxy-3-methylbutanoate:NADP+ oxidoreductase (isomerizing) | H(+) + 3-hydroxy-3-methyl-2-oxobutanoate + NADPH <=> NADP(+) + 2,3-dihydroxy-3-methylbutanoate | intracellular | 1.1.1.86 | ilvC or ilvC | -
2,3-Dihydroxy-3-methylbutanoate hydro-lyase | 2,3-dihydroxy-3-methylbutanoate <=> H2O + 3-methyl-2-oxobutanoate | intracellular | 4.2.1.9 | ilvD | -
acetyl-CoA:3-methyl-2-oxobutanoate C-acetyltransferase (thioester-hydrolysing, carboxymethyl-forming) | H2O + acetyl-CoA(4-) + 3-methyl-2-oxobutanoate <=> H(+) + CoA + (2S)-2-isopropylmalate(2-) | intracellular | 2.3.3.13, 4.1.3.12 | leuA | -
2-Isopropylmalate hydro-lyase | (2S)-2-isopropylmalate(2-) <=> 2-isopropylmaleate(2-) + H2O | intracellular | 4.2.1.33 | leuC or leuD | -
3-Isopropylmalate hydro-lyase | (2R,3S)-3-isopropylmalate(2-) <=> 2-isopropylmaleate(2-) + H2O | intracellular | 4.2.1.33 | leuC or leuD | -
L-Valine:NAD+ oxidoreductase(deaminating) | H(+) + NADH(2-) + NH4(+) + 3-methyl-2-oxobutanoate <=> L-valine zwitterion + H2O + NAD(+) | intracellular | 1.4.1.23, 1.4.1.9 | GBAA_RS21315 or ilvE or ilvE | -
3-Isopropylmalate:NAD+ oxidoreductase | H(+) + NADH(2-) + (2S)-2-isopropyl-3-oxosuccinate(2-) <=> NAD(+) + (2R,3S)-3-isopropylmalate(2-) | intracellular | 1.1.1.85 | leuB | -
L-Isoleucine:NAD+ oxidoreductase(deaminating) | H2O + L-isoleucine zwitterion + NAD(+) <=> H(+) + NADH(2-) + NH4(+) + (S)-3-methyl-2-oxovalerate | intracellular | 1.4.1.9 | GBAA_RS21315 or ilvE or ilvE | -
L-threonine ammonia-lyase (2-oxobutanoate-forming) | NH4(+) + 2-oxobutanoate <=> L-threonine zwitterion | intracellular | 4.3.1.19 | ilvA or tdcB | -
L-Valine:pyruvate aminotransferase | 3-methyl-2-oxobutanoate + L-alanine zwitterion <=> L-valine zwitterion + pyruvate | intracellular | 2.6.1.66 | ilvE or ilvE or GBAA_RS21315 | -
pyruvate:2-oxobutanoate acetaldehydetransferase (decarboxylating) | H(+) + 2-oxobutanoate + pyruvate <=> (S)-2-hydroxy-2-ethyl-3-oxobutanoate + CO(2) | intracellular | 2.2.1.6, 4.1.3.18 | alsS or ilvB or ilvN or ilvB | -
(S)-2-Aceto-2-hydroxybutanoate:NADP+ oxidoreductase (isomerizing) | (S)-2-hydroxy-2-ethyl-3-oxobutanoate <=> (R)-3-hydroxy-3-methyl-2-oxopentanoate | intracellular | 1.1.1.86, 5.4.99.3 | ilvC or ilvC | -
pyruvate:pyruvate acetaldehydetransferase (decarboxylating) | H(+) + 2 pyruvate <=> CO(2) + 2-acetyllactate | intracellular | 2.2.1.6, 4.1.3.18 | alsS or ilvB or ilvN or ilvB | -
2-Acetolactate methylmutase | 3-hydroxy-3-methyl-2-oxobutanoate <=> 2-acetyllactate | intracellular | 1.1.1.86, 5.4.99.3 | ilvC or ilvC | -
R01652 | H(+) + (2S)-2-isopropyl-3-oxosuccinate(2-) <=> CO(2) + 4-methyl-2-oxopentanoate | intracellular | 1.1.1.85 | leuB | -
(R)-2-Methylmalate hydro-lyase | H2O + citraconate(2-) <=> D-citramalate(2-) | intracellular | 4.2.1.35 | leuC or leuD | -

Genes: ilvA, tdcB, GBAA_RS21315, ilvE, leuC, leuD, leuB, ilvC, leuA, ilvD, alsS, ilvB, ilvN

Subsystem: Valine, leucine and isoleucine biosynthesis